A KEGG organism pathway
Organism: Podospora pseudoanserina (Eukaryotes > Fungi > Ascomycetes > Sordariomycetes)
Genes are placed on KEGG's reference pathway by orthology. The organism may not use every step.

[Reaction sequence 1]
Step 1: Glycine => 5-Aminolevulinate. Succinyl-CoA + Glycine <=> 5-Aminolevulinate + CoA + CO2 (R00830, EC 2.3.1.37). Catalysed by 5-aminolevulinate synthase: HEM1 (QC764_702200).
Step 2: 5-Aminolevulinate => Porphobilinogen. 2 5-Aminolevulinate <=> Porphobilinogen + 2 H2O (R00036, EC 4.2.1.24). Catalysed by porphobilinogen synthase: HEM2 (QC764_201370).
Step 3: Porphobilinogen => Hydroxymethylbilane. 4 Porphobilinogen + H2O <=> Hydroxymethylbilane + 4 Ammonia (R00084, EC 2.5.1.61). Catalysed by hydroxymethylbilane synthase: HEM3_1 (QC764_206210).
Step 4: Hydroxymethylbilane => Uroporphyrinogen III. Hydroxymethylbilane <=> Uroporphyrinogen III + H2O (R03165, EC 4.2.1.75). Catalysed by uroporphyrinogen-III synthase: HEM4 (QC764_505700).
Step 5: Uroporphyrinogen III => Coproporphyrinogen III. Uroporphyrinogen III <=> Coproporphyrinogen III + 4 CO2 (R03197, EC 4.1.1.37). Catalysed by uroporphyrinogen decarboxylase: HEM12 (QC764_107570).
Step 6: Coproporphyrinogen III => Protoporphyrinogen IX. Coproporphyrinogen III + Oxygen <=> Protoporphyrinogen IX + 2 CO2 + 2 H2O (R03220, EC 1.3.3.3). Catalysed by coproporphyrinogen III oxidase: HEM13 (QC764_305260).
Step 7: Protoporphyrinogen IX => Protoporphyrin. Protoporphyrinogen IX + 3 Oxygen <=> Protoporphyrin + 3 Hydrogen peroxide (R03222, EC 1.3.3.4). Catalysed by protoporphyrinogen/coproporphyrinogen III oxidase: HEM14 (QC764_109550).
Step 8: Protoporphyrin => Heme. Protoporphyrin + Fe2+ <=> Heme + 2 H+ (R00310, EC 4.98.1.1). Catalysed by protoporphyrin/coproporphyrin ferrochelatase: HEM15 (QC764_606190).

[Reaction sequence 2 (genes listed for only part of it)]
Step 1: 4-Hydroxybenzoate + all-trans-Polyprenyl diphosphate => 4-Hydroxy-3-polyprenylbenzoate. all-trans-Polyprenyl diphosphate + 4-Hydroxybenzoate <=> 4-Hydroxy-3-polyprenylbenzoate + Diphosphate (R05000, EC 2.5.1.39). Catalysed by 4-hydroxybenzoate polyprenyltransferase: COQ2 (QC764_305350).
Step 2: 4-Hydroxy-3-polyprenylbenzoate => 3,4-Dihydroxy-5-polyprenylbenzoate. 4-Hydroxy-3-polyprenylbenzoate + 2 Reduced [2Fe-2S] ferredoxin + Oxygen + 2 H+ <=> 3,4-Dihydroxy-5-polyprenylbenzoate + 2 Oxidized [2Fe-2S] ferredoxin + H2O (R08770, EC 1.14.15.45). Catalysed by 4-hydroxy-3-polyprenylbenzoate 5-hydroxylase / 2-methoxy-6-polyprenylphenol 4-hydroxylase: COQ6 (QC764_108640).
Step 3: 3,4-Dihydroxy-5-polyprenylbenzoate => 3-Methoxy-4-hydroxy-5-polyprenylbenzoate. 3,4-Dihydroxy-5-polyprenylbenzoate + S-Adenosyl-L-methionine <=> 3-Methoxy-4-hydroxy-5-polyprenylbenzoate + S-Adenosyl-L-homocysteine (R08771, EC 2.1.1.114). Catalysed by polyprenyldihydroxybenzoate methyltransferase / 3-demethylubiquinol 3-O-methyltransferase: COQ3 (QC764_406900).
Step 4: 3-Methoxy-4-hydroxy-5-polyprenylbenzoate => 2-Polyprenyl-6-methoxyphenol. 3-Methoxy-4-hydroxy-5-polyprenylbenzoate <=> 2-Polyprenyl-6-methoxyphenol + CO2 (R08772, EC 4.1.1.130). Catalysed by 4-hydroxy-3-methoxy-5-polyprenylbenzoate decarboxylase: COQ4 (QC764_117660).
Step 5: 2-Polyprenyl-6-methoxyphenol => 2-Methoxy-6-all-trans-polyprenyl-1,4-benzoquinol. 2-Polyprenyl-6-methoxyphenol + 2 Reduced [2Fe-2S] ferredoxin + Oxygen + 2 H+ <=> 2-Methoxy-6-all-trans-polyprenyl-1,4-benzoquinol + 2 Oxidized [2Fe-2S] ferredoxin + H2O (R13426, EC 1.14.15.46). Catalysed by 4-hydroxy-3-polyprenylbenzoate 5-hydroxylase / 2-methoxy-6-polyprenylphenol 4-hydroxylase: COQ6.
Step 6: 2-Methoxy-6-all-trans-polyprenyl-1,4-benzoquinol => 5-Methoxy-2-methyl-3-(all-trans-polyprenyl)benzene-1,4-diol. S-Adenosyl-L-methionine + 2-Methoxy-6-all-trans-polyprenyl-1,4-benzoquinol <=> S-Adenosyl-L-homocysteine + 5-Methoxy-2-methyl-3-(all-trans-polyprenyl)benzene-1,4-diol (R09737, EC 2.1.1.201). Catalysed by 2-methoxy-6-polyprenyl-1,4-benzoquinol methylase: COQ5 (QC764_406260).
Step 7: 5-Methoxy-2-methyl-3-(all-trans-polyprenyl)benzene-1,4-diol => 2-Polyprenyl-3-methyl-6-methoxy-1,4-benzoquinone. Reaction R13456. No gene is listed for this step.
Step 8: 2-Polyprenyl-3-methyl-6-methoxy-1,4-benzoquinone => 2-Polyprenyl-3-methyl-5-hydroxy-6-methoxy-1,4-benzoquinone. 2-Polyprenyl-3-methyl-6-methoxy-1,4-benzoquinone + NADH + Oxygen <=> 2-Polyprenyl-3-methyl-5-hydroxy-6-methoxy-1,4-benzoquinone + NAD+ + H2O (R13408, EC 1.14.13.253). Catalysed by 3-demethoxyubiquinone 3-hydroxylase (NADH): COQ7 (QC764_402850).
Step 9: 2-Polyprenyl-3-methyl-5-hydroxy-6-methoxy-1,4-benzoquinone => Ubiquinone. 2-Polyprenyl-3-methyl-5-hydroxy-6-methoxy-1,4-benzoquinone + S-Adenosyl-L-methionine <=> Ubiquinone + S-Adenosyl-L-homocysteine (R08781, EC 2.1.1.64). Catalysed by polyprenyldihydroxybenzoate methyltransferase / 3-demethylubiquinol 3-O-methyltransferase: COQ3.

[Reaction sequence 3]
Step 1: UMP <=> UDP. ATP + UMP <=> ADP + UDP (R00158, EC 2.7.4.14). Catalysed by UMP-CMP kinase: QC764_0111640, URA6 (QC764_107950).
Step 2: UDP <=> UTP. ATP + UDP <=> ADP + UTP (R00156, EC 2.7.4.6). Catalysed by nucleoside-diphosphate kinase: ndk1 (QC764_209020).
Step 3: UTP => CTP. ATP + UTP + Ammonia <=> ADP + Orthophosphate + CTP (R00571, EC 6.3.4.2). Catalysed by CTP synthase: URA7 (QC764_304610). Alternatively: ATP + UTP + L-Glutamine + H2O <=> ADP + Orthophosphate + CTP + L-Glutamate (R00573, EC 6.3.4.2). Catalysed by CTP synthase: URA7.
Step 4: CTP <=> CDP. ATP + CDP <=> ADP + CTP (R00570, EC 2.7.4.6). Catalysed by nucleoside-diphosphate kinase: ndk1.

[Reaction sequence 4]
Step 1: Pimeloyl-[acyl-carrier protein] => 8-Amino-7-oxononanoate. Pimeloyl-[acyl-carrier protein] + L-Alanine <=> 8-Amino-7-oxononanoate + Acyl-carrier protein + CO2 (R10124, EC 2.3.1.47). Catalysed by 8-amino-7-oxononanoate synthase: QC764_311160.
Step 2: New starting compound: Pimeloyl-CoA => 8-Amino-7-oxononanoate. Pimeloyl-CoA + L-Alanine <=> 8-Amino-7-oxononanoate + CoA + CO2 (R03210, EC 2.3.1.47). Catalysed by 8-amino-7-oxononanoate synthase: QC764_311160.
Step 3: 8-Amino-7-oxononanoate => 7,8-Diaminononanoate. S-Adenosyl-L-methionine + 8-Amino-7-oxononanoate <=> S-Adenosyl-4-methylthio-2-oxobutanoate + 7,8-Diaminononanoate (R03231, EC 2.6.1.62). Catalysed by bifunctional dethiobiotin synthetase / spermidine---8-amino-7-oxononanoate transaminase: QC764_311150.
Step 4: 7,8-Diaminononanoate => Dethiobiotin. ATP + 7,8-Diaminononanoate + CO2 <=> ADP + Orthophosphate + Dethiobiotin (R03182, EC 6.3.3.3). Catalysed by bifunctional dethiobiotin synthetase / spermidine---8-amino-7-oxononanoate transaminase: QC764_311150.
Step 5: Dethiobiotin => Biotin. Dethiobiotin + Sulfur donor + 2 S-Adenosyl-L-methionine + 2 e- + 2 H+ <=> Biotin + 2 L-Methionine + 2 5'-Deoxyadenosine (R01078, EC 2.8.1.6). Catalysed by biotin synthase: BIO2 (QC764_311170).

[Reaction sequence 5]
Step 1: Tetrahydrofolate => 5,10-Methylenetetrahydrofolate. 5,10-Methylenetetrahydrofolate + Glycine + H2O <=> Tetrahydrofolate + L-Serine (R00945, EC 2.1.2.1). Catalysed by glycine hydroxymethyltransferase: CBS2 (QC764_400660), SHM2 (QC764_508990).
Step 2: 5,10-Methylenetetrahydrofolate <=> 5,10-Methenyltetrahydrofolate. 5,10-Methylenetetrahydrofolate + NADP+ <=> 5,10-Methenyltetrahydrofolate + NADPH (R01220, EC 1.5.1.5). Catalysed by methylenetetrahydrofolate dehydrogenase (NADP+) / methenyltetrahydrofolate cyclohydrolase / formyltetrahydrofolate synthetase: ADE3 (QC764_402740).
Step 3: 5,10-Methenyltetrahydrofolate <=> 10-Formyltetrahydrofolate. 5,10-Methenyltetrahydrofolate + H2O <=> 10-Formyltetrahydrofolate + H+ (R01655, EC 3.5.4.9). Catalysed by methylenetetrahydrofolate dehydrogenase (NADP+) / methenyltetrahydrofolate cyclohydrolase / formyltetrahydrofolate synthetase: ADE3.
Step 4: 10-Formyltetrahydrofolate => Tetrahydrofolate. Tetrahydrofolate + Formate + ATP <=> ADP + Orthophosphate + 10-Formyltetrahydrofolate (R00943, EC 6.3.4.3). Catalysed by methylenetetrahydrofolate dehydrogenase (NADP+) / methenyltetrahydrofolate cyclohydrolase / formyltetrahydrofolate synthetase: ADE3.

[Reaction sequence 6]
Step 1: L-Glutamate => gamma-L-Glutamyl-L-cysteine. ATP + L-Glutamate + L-Cysteine <=> ADP + Orthophosphate + gamma-L-Glutamyl-L-cysteine (R00894, EC 6.3.2.2). Catalysed by glutamate---cysteine ligase catalytic subunit: GSH1 (QC764_201580); glutamate---cysteine ligase regulatory subunit: QC764_200350.
Step 2: gamma-L-Glutamyl-L-cysteine => Glutathione. ATP + gamma-L-Glutamyl-L-cysteine + Glycine <=> ADP + Orthophosphate + Glutathione (R00497, EC 6.3.2.3). Catalysed by glutathione synthase: GSH2 (QC764_702180).

[Reaction sequence 7]
Step 1: Octanoyl-[acp] => [Glycine cleavage system H]-N6-octanoyl-L-lysine. Octanoyl-[acp] + Glycine cleavage system H <=> [Glycine cleavage system H]-N6-octanoyl-L-lysine + Acyl-carrier protein (R12428, EC 2.3.1.181). Catalysed by lipoyl(octanoyl) transferase 2: QC764_115420.
Step 2: [Glycine cleavage system H]-N6-octanoyl-L-lysine => Dihydrolipoylprotein. [Glycine cleavage system H]-N6-octanoyl-L-lysine + [Fe-S] cluster scaffold protein carrying a [4Fe-4S]2+ cluster + 2 S-Adenosyl-L-methionine + 2 Reduced [2Fe-2S] ferredoxin + 8 H+ <=> Dihydrolipoylprotein + [Fe-S] cluster scaffold protein + 2 Hydrogen sulfide + 4 Fe2+ + 2 L-Methionine + 2 5'-Deoxyadenosine + 2 Oxidized [2Fe-2S] ferredoxin (R12424, EC 2.8.1.8). Catalysed by lipoyl synthase: QC764_114620.

[Reaction sequence 8 (genes listed for only part of it)]
Step 1: L-Glutamate => L-Glutamyl-tRNA(Glu). tRNA(Glu) + L-Glutamate + ATP <=> L-Glutamyl-tRNA(Glu) + Diphosphate + AMP (R05578, EC 6.1.1.17). Catalysed by glutamyl-tRNA synthetase: QC764_206610, MSE1 (QC764_705510).
Step 2: L-Glutamyl-tRNA(Glu) => (S)-4-Amino-5-oxopentanoate. Reaction R04109. No gene is listed for this step.
Step 3: (S)-4-Amino-5-oxopentanoate => 5-Aminolevulinate. 5-Aminolevulinate <=> (S)-4-Amino-5-oxopentanoate (R02272, EC 5.4.3.8). Catalysed by glutamate-1-semialdehyde 2,1-aminomutase: QC764_0065150, QC764_506860.
Step 4: 5-Aminolevulinate => Porphobilinogen. Reaction R00036 (HEM2), as in step 2 of reaction sequence 1.
Step 5: Porphobilinogen => Hydroxymethylbilane. Reaction R00084 (HEM3_1), as in step 3 of reaction sequence 1.
Step 6: Hydroxymethylbilane => Uroporphyrinogen III. Reaction R03165 (HEM4), as in step 4 of reaction sequence 1.
Step 7: Uroporphyrinogen III => Coproporphyrinogen III. Reaction R03197 (HEM12), as in step 5 of reaction sequence 1.
Step 8: Coproporphyrinogen III => Protoporphyrinogen IX. Reaction R03220 (HEM13), as in step 6 of reaction sequence 1.
Step 9: Protoporphyrinogen IX => Protoporphyrin. Reaction R03222 (HEM14), as in step 7 of reaction sequence 1.
Step 10: Protoporphyrin => Heme. Reaction R00310 (HEM15), as in step 8 of reaction sequence 1.

[Reaction sequence 9 (genes listed for only part of it)]
Step 1: GTP => 2,5-Diamino-6-(5-phospho-D-ribosylamino)pyrimidin-4(3H)-one. GTP + 4 H2O <=> Formate + 2,5-Diamino-6-(5-phospho-D-ribosylamino)pyrimidin-4(3H)-one + 2 Orthophosphate (R00425, EC 3.5.4.25). Catalysed by GTP cyclohydrolase II: RIB1 (QC764_213810).
Step 2: 2,5-Diamino-6-(5-phospho-D-ribosylamino)pyrimidin-4(3H)-one => 2,5-Diamino-6-(5-phospho-D-ribitylamino)pyrimidin-4(3H)-one. 2,5-Diamino-6-(5-phospho-D-ribosylamino)pyrimidin-4(3H)-one + NADH + H+ <=> 2,5-Diamino-6-(5-phospho-D-ribitylamino)pyrimidin-4(3H)-one + NAD+ (R09375, EC 1.1.1.302). Catalysed by 2,5-diamino-6-(ribosylamino)-4(3H)-pyrimidinone 5'-phosphate reductase: RIB7 (QC764_603110). Alternatively: 2,5-Diamino-6-(5-phospho-D-ribosylamino)pyrimidin-4(3H)-one + NADPH + H+ <=> 2,5-Diamino-6-(5-phospho-D-ribitylamino)pyrimidin-4(3H)-one + NADP+ (R09376, EC 1.1.1.302). Catalysed by 2,5-diamino-6-(ribosylamino)-4(3H)-pyrimidinone 5'-phosphate reductase: RIB7.
Step 3: 2,5-Diamino-6-(5-phospho-D-ribitylamino)pyrimidin-4(3H)-one => 5-Amino-6-(5'-phospho-D-ribitylamino)uracil. Reaction R09377. No gene is listed for this step.
Step 4: 5-Amino-6-(5'-phospho-D-ribitylamino)uracil => 5-Amino-6-(1-D-ribitylamino)uracil. Reaction R07280. No gene is listed for this step.
Step 5: New starting compound: D-Ribulose 5-phosphate => L-3,4-Dihydroxybutan-2-one 4-phosphate. D-Ribulose 5-phosphate <=> L-3,4-Dihydroxybutan-2-one 4-phosphate + Formate (R07281, EC 4.1.99.12). Catalysed by 3,4-dihydroxy 2-butanone 4-phosphate synthase: RIB3 (QC764_406910).
Step 6: 5-Amino-6-(1-D-ribitylamino)uracil + L-3,4-Dihydroxybutan-2-one 4-phosphate => 6,7-Dimethyl-8-(D-ribityl)lumazine. 5-Amino-6-(1-D-ribitylamino)uracil + L-3,4-Dihydroxybutan-2-one 4-phosphate <=> 6,7-Dimethyl-8-(D-ribityl)lumazine + 2 H2O + Orthophosphate (R04457, EC 2.5.1.78). Catalysed by 6,7-dimethyl-8-ribityllumazine synthase: RIB4 (QC764_114060).
Step 7: 6,7-Dimethyl-8-(D-ribityl)lumazine => Riboflavin. 2 6,7-Dimethyl-8-(D-ribityl)lumazine <=> Riboflavin + 5-Amino-6-(1-D-ribitylamino)uracil (R00066, EC 2.5.1.9). Catalysed by riboflavin synthase: RIB5 (QC764_109820).
Step 8: Riboflavin => FMN. ATP + Riboflavin <=> ADP + FMN (R00549, EC 2.7.1.26). Catalysed by riboflavin kinase: FMN1 (QC764_408765).
Step 9: FMN => FAD. ATP + FMN <=> Diphosphate + FAD (R00161, EC 2.7.7.2). Catalysed by FAD synthetase: FAD1 (QC764_711650).

[Reaction sequence 10]
Step 1: L-Glutamine => Carbamoyl phosphate. 2 ATP + L-Glutamine + HCO3- + H2O <=> 2 ADP + Orthophosphate + L-Glutamate + Carbamoyl phosphate (R00575, EC 6.3.5.5). Catalysed by carbamoyl-phosphate synthase large subunit: CPA2_1 (QC764_0016360); carbamoyl-phosphate synthase small subunit: CPA1 (QC764_601640); carbamoyl-phosphate synthase / aspartate carbamoyltransferase: URA2 (QC764_606090).
Step 2: Carbamoyl phosphate => N-Carbamoyl-L-aspartate. Carbamoyl phosphate + L-Aspartate <=> Orthophosphate + N-Carbamoyl-L-aspartate (R01397, EC 2.1.3.2). Catalysed by carbamoyl-phosphate synthase / aspartate carbamoyltransferase: URA2.
Step 3: N-Carbamoyl-L-aspartate => (S)-Dihydroorotate. (S)-Dihydroorotate + H2O <=> N-Carbamoyl-L-aspartate (R01993, EC 3.5.2.3). Catalysed by dihydroorotase: URA4 (QC764_212880).
Step 4: (S)-Dihydroorotate => Orotate. (S)-Dihydroorotate + Fumarate <=> Orotate + Succinate (R01867, EC 1.3.98.1). Catalysed by dihydroorotate dehydrogenase (fumarate): URA1 (QC764_210010). Alternatively: (S)-Dihydroorotate + Quinone <=> Orotate + Hydroquinone (R01868, EC 1.3.5.2). Catalysed by dihydroorotate dehydrogenase: URA9 (QC764_607920).
Step 5: Orotate + 5-Phospho-alpha-D-ribose 1-diphosphate => Orotidine 5'-phosphate. Orotidine 5'-phosphate + Diphosphate <=> Orotate + 5-Phospho-alpha-D-ribose 1-diphosphate (R01870, EC 2.4.2.10). Catalysed by orotate phosphoribosyltransferase: URA5 (QC764_304280); uridine monophosphate synthetase: URA3 (QC764_604240).
Step 6: Orotidine 5'-phosphate => UMP. Orotidine 5'-phosphate <=> UMP + CO2 (R00965, EC 4.1.1.23). Catalysed by uridine monophosphate synthetase: URA3.

[Reaction sequence 11 (genes listed for only part of it)]
Step 1: L-Glutamyl-tRNA(Glu) => (S)-4-Amino-5-oxopentanoate. Reaction R04109. No gene is listed for this step.
Step 2: (S)-4-Amino-5-oxopentanoate => 5-Aminolevulinate. Reaction R02272 (QC764_0065150, QC764_506860), as in step 3 of reaction sequence 8.
Step 3: 5-Aminolevulinate => Porphobilinogen. Reaction R00036 (HEM2), as in step 2 of reaction sequence 1.
Step 4: Porphobilinogen => Hydroxymethylbilane. Reaction R00084 (HEM3_1), as in step 3 of reaction sequence 1.
Step 5: Hydroxymethylbilane => Uroporphyrinogen III. Reaction R03165 (HEM4), as in step 4 of reaction sequence 1.
Step 6: Uroporphyrinogen III => Precorrin 2. 2 S-Adenosyl-L-methionine + Uroporphyrinogen III <=> 2 S-Adenosyl-L-homocysteine + Precorrin 2 (R03194, EC 2.1.1.107). Catalysed by uroporphyrin-III C-methyltransferase: MET1 (QC764_115370).
Step 7: Precorrin 2 => Sirohydrochlorin. Precorrin 2 + NAD+ <=> Sirohydrochlorin + NADH + H+ (R03947, EC 1.3.1.76). Catalysed by precorrin-2 dehydrogenase / sirohydrochlorin ferrochelatase: MET8 (QC764_300330).
Step 8: Sirohydrochlorin => Siroheme. Siroheme + 2 H+ <=> Fe2+ + Sirohydrochlorin (R02864, EC 4.99.1.4). Catalysed by precorrin-2 dehydrogenase / sirohydrochlorin ferrochelatase: MET8.

[Reaction sequence 12 (genes listed for only part of it)]
Step 1: L-Glutamyl-tRNA(Glu) => (S)-4-Amino-5-oxopentanoate. Reaction R04109. No gene is listed for this step.
Step 2: (S)-4-Amino-5-oxopentanoate => 5-Aminolevulinate. Reaction R02272 (QC764_0065150, QC764_506860), as in step 3 of reaction sequence 8.
Step 3: 5-Aminolevulinate => Porphobilinogen. Reaction R00036 (HEM2), as in step 2 of reaction sequence 1.
Step 4: Porphobilinogen => Hydroxymethylbilane. Reaction R00084 (HEM3_1), as in step 3 of reaction sequence 1.
Step 5: Hydroxymethylbilane => Uroporphyrinogen III. Reaction R03165 (HEM4), as in step 4 of reaction sequence 1.
Step 6: Uroporphyrinogen III => Coproporphyrinogen III. Reaction R03197 (HEM12), as in step 5 of reaction sequence 1.
Step 7: Coproporphyrinogen III => Coproporphyrin III. Coproporphyrinogen III + 3 Oxygen <=> Coproporphyrin III + 3 Hydrogen peroxide (R04178, EC 1.3.3.15). Catalysed by protoporphyrinogen/coproporphyrinogen III oxidase: HEM14.
Step 8: Coproporphyrin III => Fe-coproporphyrin III. Fe-coproporphyrin III + 2 H+ <=> Coproporphyrin III + Fe2+ (R11329, EC 4.99.1.9). Catalysed by protoporphyrin/coproporphyrin ferrochelatase: HEM15.
Step 9: Fe-coproporphyrin III => Heme. Reaction R11522. No gene is listed for this step.

[Reaction sequence 13 (genes listed for only part of it)]
Step 1: L-Tryptophan => L-Formylkynurenine. L-Tryptophan + Oxygen <=> L-Formylkynurenine (R00678, EC 1.13.11.52). Catalysed by indoleamine 2,3-dioxygenase: QC764_201070, BNA2 (QC764_401340), QC764_700760.
Step 2: L-Formylkynurenine => L-Kynurenine. Reaction R01959. No gene is listed for this step.
Step 3: L-Kynurenine => 3-Hydroxy-L-kynurenine. L-Kynurenine + Oxygen + NADPH + H+ <=> 3-Hydroxy-L-kynurenine + NADP+ + H2O (R01960, EC 1.14.13.9). Catalysed by kynurenine 3-monooxygenase: BNA4 (QC764_512270).
Step 4: 3-Hydroxy-L-kynurenine => 3-Hydroxyanthranilate. 3-Hydroxy-L-kynurenine + H2O <=> 3-Hydroxyanthranilate + L-Alanine (R02668, EC 3.7.1.3). Catalysed by kynureninase: BNA5_1 (QC764_700770), BNA5_2 (QC764_706230).
Step 5: 3-Hydroxyanthranilate => 2-Amino-3-carboxymuconate semialdehyde. 3-Hydroxyanthranilate + Oxygen <=> 2-Amino-3-carboxymuconate semialdehyde (R02665, EC 1.13.11.6). Catalysed by 3-hydroxyanthranilate 3,4-dioxygenase: BNA1 (QC764_104230).
Step 6: 2-Amino-3-carboxymuconate semialdehyde => Quinolinate. Quinolinate + H2O <=> 2-Amino-3-carboxymuconate semialdehyde (R04293). Non-enzymatic.
Step 7: Quinolinate => Nicotinate D-ribonucleotide. Nicotinate D-ribonucleotide + Diphosphate + CO2 <=> Quinolinate + 5-Phospho-alpha-D-ribose 1-diphosphate (R03348, EC 2.4.2.19). Catalysed by nicotinate-nucleotide pyrophosphorylase (carboxylating): BNA6 (QC764_114640).
Step 8: Nicotinate D-ribonucleotide => Deamino-NAD+. ATP + Nicotinate D-ribonucleotide <=> Diphosphate + Deamino-NAD+ (R03005, EC 2.7.7.1, 2.7.7.18). Catalysed by nicotinamide mononucleotide adenylyltransferase: NMA1 (QC764_406620).
Step 9: Deamino-NAD+ => NAD+. ATP + Deamino-NAD+ + L-Glutamine + H2O <=> AMP + Diphosphate + NAD+ + L-Glutamate (R00257, EC 6.3.5.1). Catalysed by NAD+ synthase (glutamine-hydrolysing): QC764_203150.

[Reaction sequence 14 (genes listed for only part of it)]
Step 1: Glycine + NAD+ => ADP-5-ethyl-4-methylthiazole-2-carboxylate. NAD+ + Glycine + [Protein]-L-cysteine <=> ADP-5-ethyl-4-methylthiazole-2-carboxylate + Nicotinamide + [Protein]-dehydroalanine + 3 H2O (R10685, EC 2.4.2.60). Catalysed by cysteine-dependent adenosine diphosphate thiazole synthase: THI4 (QC764_508470).
Step 2: ADP-5-ethyl-4-methylthiazole-2-carboxylate => 2-(2-Carboxy-4-methylthiazol-5-yl)ethyl phosphate. Reaction R10711. No gene is listed for this step.
Step 3: New starting compound: Pyridoxal phosphate => 4-Amino-2-methyl-5-(phosphooxymethyl)pyrimidine. Reaction R10686. No gene is listed for this step.
Step 4: 4-Amino-2-methyl-5-(phosphooxymethyl)pyrimidine => 4-Amino-5-hydroxymethyl-2-methylpyrimidine diphosphate. ATP + 4-Amino-2-methyl-5-(phosphooxymethyl)pyrimidine <=> ADP + 4-Amino-5-hydroxymethyl-2-methylpyrimidine diphosphate (R04509, EC 2.7.4.7). Catalysed by hydroxymethylpyrimidine/phosphomethylpyrimidine kinase / thiaminase: THI20 (QC764_711350).
Step 5: 4-Amino-5-hydroxymethyl-2-methylpyrimidine diphosphate + 2-(2-Carboxy-4-methylthiazol-5-yl)ethyl phosphate => Thiamin monophosphate. 4-Amino-5-hydroxymethyl-2-methylpyrimidine diphosphate + 2-(2-Carboxy-4-methylthiazol-5-yl)ethyl phosphate <=> Thiamin monophosphate + Diphosphate + CO2 (R10712, EC 2.5.1.3). Catalysed by thiamine-phosphate diphosphorylase / hydroxyethylthiazole kinase: THI6 (QC764_702010).
Step 6: Thiamin monophosphate => Thiamine. Thiamin monophosphate + H2O <=> Thiamine + Orthophosphate (R02135, EC 3.1.3.1). Catalysed by alkaline phosphatase: PHO8 (QC764_707340).
Step 7: Thiamine => Thiamin diphosphate. ATP + Thiamine <=> AMP + Thiamin diphosphate (R00619, EC 2.7.6.2). Catalysed by thiamine pyrophosphokinase: THI80 (QC764_300020).

[Reaction sequence 15 (genes listed for only part of it)]
Step 1: IMP => N6-(1,2-Dicarboxyethyl)-AMP. Reaction R01135. No gene is listed for this step.
Step 2: N6-(1,2-Dicarboxyethyl)-AMP => AMP. N6-(1,2-Dicarboxyethyl)-AMP <=> Fumarate + AMP (R01083, EC 4.3.2.2). Catalysed by adenylosuccinate lyase: ADE13 (QC764_702220).
Step 3: AMP => ADP. ATP + AMP <=> 2 ADP (R00127, EC 2.7.4.3). Catalysed by adenylate kinase: ADK1 (QC764_305380); adenylate kinase: FAP7 (QC764_205460). Alternatively: Nucleoside triphosphate + AMP <=> NDP + ADP (R00333, EC 2.7.4.10). Catalysed by nucleoside-triphosphate--adenylate kinase: ADK2 (QC764_101770).
Step 4: ADP => ATP. ATP + NDP <=> ADP + Nucleoside triphosphate (R00331, EC 2.7.4.6). Catalysed by nucleoside-diphosphate kinase: ndk1.

[Reaction sequence 16 (genes listed for only part of it)]
Step 1: L-Valine <=> 3-Methyl-2-oxobutanoic acid. L-Valine + 2-Oxoglutarate <=> 3-Methyl-2-oxobutanoic acid + L-Glutamate (R01214, EC 2.6.1.42). Catalysed by branched-chain amino acid aminotransferase: QC764_105690, QC764_209970, BAT2 (QC764_408600).
Step 2: 3-Methyl-2-oxobutanoic acid => 2-Dehydropantoate. 5,10-Methylenetetrahydrofolate + 3-Methyl-2-oxobutanoic acid + H2O <=> Tetrahydrofolate + 2-Dehydropantoate (R01226, EC 2.1.2.11). Catalysed by 3-methyl-2-oxobutanoate hydroxymethyltransferase: ECM31 (QC764_407450).
Step 3: 2-Dehydropantoate => (R)-Pantoate. (R)-Pantoate + NADP+ <=> 2-Dehydropantoate + NADPH + H+ (R02472, EC 1.1.1.169). Catalysed by 2-dehydropantoate 2-reductase: PAN5_1 (QC764_000300).
Step 4: New starting compound: L-Aspartate => beta-Alanine. Reaction R00489. No gene is listed for this step.
Step 5: (R)-Pantoate + beta-Alanine => Pantothenate. ATP + (R)-Pantoate + beta-Alanine <=> AMP + Diphosphate + Pantothenate (R02473, EC 6.3.2.1). Catalysed by pantoate--beta-alanine ligase: pan6 (QC764_303020).

[Reaction sequence 17 (genes listed for only part of it)]
Step 1: Pantothenate => D-4'-Phosphopantothenate. ATP + Pantothenate <=> ADP + D-4'-Phosphopantothenate (R03018, EC 2.7.1.33). Catalysed by type II pantothenate kinase: QC764_114520.
Step 2: D-4'-Phosphopantothenate => (R)-4'-Phosphopantothenoyl-L-cysteine. ATP + D-4'-Phosphopantothenate + L-Cysteine <=> AMP + Diphosphate + (R)-4'-Phosphopantothenoyl-L-cysteine (R04230, EC 6.3.2.51). Catalysed by phosphopantothenate---cysteine ligase (ATP): CAB2 (QC764_117370).
Step 3: (R)-4'-Phosphopantothenoyl-L-cysteine => Pantetheine 4'-phosphate. (R)-4'-Phosphopantothenoyl-L-cysteine <=> Pantetheine 4'-phosphate + CO2 (R03269, EC 4.1.1.36). Catalysed by phosphopantothenoylcysteine decarboxylase: QC764_212520.
Step 4: Pantetheine 4'-phosphate => Dephospho-CoA. Reaction R03035. No gene is listed for this step.
Step 5: Dephospho-CoA => CoA. ATP + Dephospho-CoA <=> ADP + CoA (R00130, EC 2.7.1.24). Catalysed by dephospho-CoA kinase: CAB5 (QC764_705290).

[Reaction sequence 18 (genes listed for only part of it)]
Step 1: GTP => (8S)-3',8-Cyclo-7,8-dihydroguanosine 5'-triphosphate. Reaction R09394. No gene is listed for this step.
Step 2: (8S)-3',8-Cyclo-7,8-dihydroguanosine 5'-triphosphate => Precursor Z. Reaction R11372. No gene is listed for this step.
Step 3: Precursor Z => Molybdopterin. Precursor Z + 2 Thiocarboxy-[sulfur-carrier protein] <=> Molybdopterin + 2 Sulfur-carrier protein (R09395, EC 2.8.1.12). Catalysed by molybdopterin synthase catalytic subunit: NIT8 (QC764_112840).
Step 4: Molybdopterin => Adenylated molybdopterin. ATP + Molybdopterin <=> Diphosphate + Adenylated molybdopterin (R09726, EC 2.7.7.75). Catalysed by gephyrin: QC764_601860.
Step 5: Adenylated molybdopterin => Molybdoenzyme molybdenum cofactor. Adenylated molybdopterin + Molybdate <=> Molybdoenzyme molybdenum cofactor + AMP + H2O (R09735, EC 2.10.1.1). Catalysed by gephyrin: QC764_601860.

[Further reactions]
Malonyl-[acp] methyl ester => 3-Ketoglutaryl-[acp] methyl ester. Malonyl-[acp] methyl ester + Malonyl-[acyl-carrier protein] <=> 3-Ketoglutaryl-[acp] methyl ester + CO2 + Acyl-carrier protein (R10115, EC 2.3.1.179). Catalysed by 3-oxoacyl-[acyl-carrier-protein] synthase II: CEM1 (QC764_709480).
3-Ketoglutaryl-[acp] methyl ester => 3-Hydroxyglutaryl-[acp] methyl ester. 3-Ketoglutaryl-[acp] methyl ester + NADPH + H+ <=> 3-Hydroxyglutaryl-[acp] methyl ester + NADP+ (R10116, EC 1.1.1.100). Catalysed by 3-oxoacyl-[acyl-carrier protein] reductase: QC764_0006650, QC764_301620, ARP2_2 (QC764_511880).
Glutaryl-[acp] methyl ester => 3-Ketopimeloyl-[acp] methyl ester. Glutaryl-[acp] methyl ester + Malonyl-[acyl-carrier protein] <=> 3-Ketopimeloyl-[acp] methyl ester + CO2 + Acyl-carrier protein (R10119, EC 2.3.1.179). Catalysed by 3-oxoacyl-[acyl-carrier-protein] synthase II: CEM1.
3-Ketopimeloyl-[acp] methyl ester => 3-Hydroxypimeloyl-[acp] methyl ester. 3-Ketopimeloyl-[acp] methyl ester + NADPH + H+ <=> 3-Hydroxypimeloyl-[acp] methyl ester + NADP+ (R10120, EC 1.1.1.100). Catalysed by 3-oxoacyl-[acyl-carrier protein] reductase: QC764_0006650, QC764_301620, ARP2_2.
5-Methoxy-2-methyl-3-(all-trans-polyprenyl)benzene-1,4-diol => 3-Demethylubiquinol. 5-Methoxy-2-methyl-3-(all-trans-polyprenyl)benzene-1,4-diol + Reduced acceptor + Oxygen <=> 3-Demethylubiquinol + Acceptor + H2O (R12067, EC 1.14.99.60). Catalysed by 3-demethoxyubiquinol 3-hydroxylase: COQ7.
D-Fructose 6-phosphate => D-Mannose 6-phosphate. D-Mannose 6-phosphate <=> D-Fructose 6-phosphate (R00772, EC 5.3.1.8). Catalysed by mannose-6-phosphate isomerase: PMI1 (QC764_213950), QC764_501390.
D-Mannose 6-phosphate <=> D-Mannose 1-phosphate (R01818, EC 5.4.2.8). Catalysed by phosphomannomutase: PMM1 (QC764_107430).
D-Mannose 1-phosphate => GDP-mannose. GTP + D-Mannose 1-phosphate <=> Diphosphate + GDP-mannose (R00885, EC 2.7.7.13). Catalysed by mannose-1-phosphate guanylyltransferase: QC764_405270, MPG1 (QC764_407730).
6-(Hydroxymethyl)-7,8-dihydropterin => Dihydropteroate. 6-(Hydroxymethyl)-7,8-dihydropterin + 4-Aminobenzoate <=> Dihydropteroate + H2O (R03066, EC 2.5.1.15). Catalysed by 2-amino-4-hydroxy-6-hydroxymethyldihydropteridine diphosphokinase / dihydropteroate synthase: FOL1 (QC764_122520).
6-Hydroxymethyl-7,8-dihydropterin diphosphate => Dihydropteroate. 6-Hydroxymethyl-7,8-dihydropterin diphosphate + 4-Aminobenzoate <=> Diphosphate + Dihydropteroate (R03067, EC 2.5.1.15). Catalysed by 2-amino-4-hydroxy-6-hydroxymethyldihydropteridine diphosphokinase / dihydropteroate synthase: FOL1.
Dihydropteroate => Dihydrofolate. ATP + Dihydropteroate + L-Glutamate <=> ADP + Orthophosphate + Dihydrofolate (R02237, EC 6.3.2.12, 6.3.2.17). Catalysed by folylpolyglutamate synthase: MET7 (QC764_101500), QC764_101510; dihydrofolate synthase: FOL3_1 (QC764_203045).
Dihydrofolate <=> Tetrahydrofolate. Tetrahydrofolate + NAD+ <=> Dihydrofolate + NADH + H+ (R00936, EC 1.5.1.3). Catalysed by dihydrofolate reductase: QC764_709500.
Dihydrofolate <=> Tetrahydrofolate. Tetrahydrofolate + NADP+ <=> Dihydrofolate + NADPH + H+ (R00939, EC 1.5.1.3). Catalysed by dihydrofolate reductase: QC764_709500.
UDP-glucose => UDP-glucuronate. UDP-glucose + H2O + 2 NAD+ <=> UDP-glucuronate + 2 NADH + 2 H+ (R00286, EC 1.1.1.22). Catalysed by UDPglucose 6-dehydrogenase: QC764_703360.
D-Glucuronate => L-Gulonate. L-Gulonate + NADP+ <=> D-Glucuronate + NADPH + H+ (R01481, EC 1.1.1.2). Catalysed by alcohol dehydrogenase (NADP+): QC764_311270, QC764_409480, QC764_704560.
L-Gulonate => L-Gulono-1,4-lactone. L-Gulono-1,4-lactone + H2O <=> L-Gulonate (R02933, EC 3.1.1.17). Catalysed by gluconolactonase: QC764_122160.
2-Oxo-3-hydroxy-4-phosphobutanoate <=> O-Phospho-4-hydroxy-L-threonine. O-Phospho-4-hydroxy-L-threonine + 2-Oxoglutarate <=> 2-Oxo-3-hydroxy-4-phosphobutanoate + L-Glutamate (R05085, EC 2.6.1.52). Catalysed by phosphoserine aminotransferase: SER1 (QC764_205580).
Pyridoxine phosphate => Pyridoxal phosphate. Pyridoxine phosphate + Oxygen <=> Hydrogen peroxide + Pyridoxal phosphate (R00278, EC 1.4.3.5). Catalysed by pyridoxamine 5'-phosphate oxidase: PDX3 (QC764_606140).
3-Aminopropanal => beta-Alanine. 3-Aminopropanal + NAD+ + H2O <=> beta-Alanine + NADH + H+ (R00904, EC 1.2.1.3). Catalysed by aldehyde dehydrogenase (NAD+): ALD2 (QC764_0112860), QC764_404550, ALD5 (QC764_604990).
8-Amino-7-(carboxyamino)nonanoate => Dethiobiotin. 8-Amino-7-(carboxyamino)nonanoate + ATP <=> Dethiobiotin + ADP + Orthophosphate (R12934, EC 6.3.3.3). Catalysed by bifunctional dethiobiotin synthetase / spermidine---8-amino-7-oxononanoate transaminase: QC764_311150.
[Lipoyl-carrier protein E2]-N6-octanoyl-L-lysine => Enzyme N6-(dihydrolipoyl)lysine. [Lipoyl-carrier protein E2]-N6-octanoyl-L-lysine + [Fe-S] cluster scaffold protein carrying a [4Fe-4S]2+ cluster + 2 S-Adenosyl-L-methionine + 2 Reduced [2Fe-2S] ferredoxin + 8 H+ <=> Enzyme N6-(dihydrolipoyl)lysine + [Fe-S] cluster scaffold protein + 2 Hydrogen sulfide + 4 Fe2+ + 2 L-Methionine + 2 5'-Deoxyadenosine + 2 Oxidized [2Fe-2S] ferredoxin (R12423, EC 2.8.1.8). Catalysed by lipoyl synthase: QC764_114620.
D-Ribose 5-phosphate + D-Glyceraldehyde 3-phosphate + L-Glutamine => Pyridoxal phosphate. D-Ribose 5-phosphate + D-Glyceraldehyde 3-phosphate + L-Glutamine <=> Pyridoxal phosphate + L-Glutamate + 3 H2O + Orthophosphate (R10089, EC 4.3.3.6). Catalysed by pyridoxal 5'-phosphate synthase pdxS subunit: SNZ1 (QC764_608360); pyridoxal 5'-phosphate synthase pdxT subunit: SNO1 (QC764_608350).
7,8-Dihydroneopterin 3'-triphosphate => 7,8-Dihydroneopterin. 7,8-Dihydroneopterin 3'-triphosphate + 3 H2O <=> 7,8-Dihydroneopterin + 3 Orthophosphate (R04620, EC 3.1.3.1). Catalysed by alkaline phosphatase: PHO8; alkaline phosphatase D: QC764_0061680, QC764_0097870, QC764_211750, QC764_305530.
Chorismate => 4-Amino-4-deoxychorismate. Chorismate + L-Glutamine <=> 4-Amino-4-deoxychorismate + L-Glutamate (R01716, EC 2.6.1.85). Catalysed by para-aminobenzoate synthetase: QC764_205620.
4-Amino-4-deoxychorismate => 4-Aminobenzoate. 4-Amino-4-deoxychorismate <=> 4-Aminobenzoate + Pyruvate (R05553, EC 4.1.3.38). Catalysed by 4-amino-4-deoxychorismate lyase: ABZ2 (QC764_209690), QC764_210760.
Phylloquinone => Phylloquinol. Phylloquinone + NADH + H+ <=> Phylloquinol + NAD+ (R03816, EC 1.6.5.2). Catalysed by NAD(P)H dehydrogenase (quinone): PST2 (QC764_106390).
Heme => Heme O. Heme + H2O + trans,trans-Farnesyl diphosphate <=> Heme O + Diphosphate (R07411, EC 2.5.1.141). Catalysed by heme o synthase: COX10 (QC764_511540).
Heme O => Heme A. Heme O + H2O + 2 Acceptor <=> Heme A + 2 Reduced acceptor (R07412, EC 1.17.99.9). Catalysed by heme a synthase: COX15_2 (QC764_409510).
GTP => 7,8-Dihydroneopterin 3'-triphosphate. GTP + H2O <=> 7,8-Dihydroneopterin 3'-triphosphate + Formate (R00424, EC 3.5.4.16). Catalysed by GTP cyclohydrolase IA: QC764_001000.
4-Methyl-5-(2-phosphooxyethyl)thiazole + 4-Amino-5-hydroxymethyl-2-methylpyrimidine diphosphate => Thiamin monophosphate. 4-Amino-5-hydroxymethyl-2-methylpyrimidine diphosphate + 4-Methyl-5-(2-phosphooxyethyl)thiazole <=> Diphosphate + Thiamin monophosphate (R03223, EC 2.5.1.3). Catalysed by thiamine-phosphate diphosphorylase / hydroxyethylthiazole kinase: THI6.
Menaquinone => Menaquinol. Menaquinone + H+ + NADH <=> Menaquinol + NAD+ (R02964, EC 1.6.5.2). Catalysed by NAD(P)H dehydrogenase (quinone): PST2.
NAD+ => NADP+. ATP + NAD+ <=> ADP + NADP+ (R00104, EC 2.7.1.23). Catalysed by NAD+ kinase: UTR1 (QC764_102220), QC764_203590.
Dihydrofolate <=> Folate. Dihydrofolate + NAD+ <=> Folate + NADH + H+ (R02235, EC 1.5.1.3). Catalysed by dihydrofolate reductase: QC764_709500.
Folate => Tetrahydrofolate. Tetrahydrofolate + 2 NAD+ <=> Folate + 2 NADH + 2 H+ (R00937, EC 1.5.1.3). Catalysed by dihydrofolate reductase: QC764_709500.
Tetrahydrofolate <=> THF-L-glutamate. ATP + Tetrahydrofolate + L-Glutamate <=> ADP + Orthophosphate + THF-L-glutamate (R00942, EC 6.3.2.17). Catalysed by folylpolyglutamate synthase: MET7, QC764_101510.
Folate => Tetrahydrofolate. Tetrahydrofolate + 2 NADP+ <=> Folate + 2 NADPH + 2 H+ (R00940, EC 1.5.1.3). Catalysed by dihydrofolate reductase: QC764_709500.
Dihydrofolate <=> Folate. Dihydrofolate + NADP+ <=> Folate + NADPH + H+ (R02236, EC 1.5.1.3). Catalysed by dihydrofolate reductase: QC764_709500.
Thiamine => 5-(2-Hydroxyethyl)-4-methylthiazole + 4-Amino-5-hydroxymethyl-2-methylpyrimidine. Thiamine + H2O <=> 4-Amino-5-hydroxymethyl-2-methylpyrimidine + 5-(2-Hydroxyethyl)-4-methylthiazole + H+ (R02133, EC 3.5.99.2). Catalysed by hydroxymethylpyrimidine/phosphomethylpyrimidine kinase / thiaminase: THI20.
4-Amino-5-hydroxymethyl-2-methylpyrimidine => 4-Amino-2-methyl-5-(phosphooxymethyl)pyrimidine. ATP + 4-Amino-5-hydroxymethyl-2-methylpyrimidine <=> ADP + 4-Amino-2-methyl-5-(phosphooxymethyl)pyrimidine (R03471, EC 2.7.1.49). Catalysed by hydroxymethylpyrimidine/phosphomethylpyrimidine kinase / thiaminase: THI20.
5-(2-Hydroxyethyl)-4-methylthiazole => 4-Methyl-5-(2-phosphooxyethyl)thiazole. ATP + 5-(2-Hydroxyethyl)-4-methylthiazole <=> ADP + 4-Methyl-5-(2-phosphooxyethyl)thiazole (R04448, EC 2.7.1.50). Catalysed by thiamine-phosphate diphosphorylase / hydroxyethylthiazole kinase: THI6.
Enzyme N6-(dihydrolipoyl)lysine <=> Enzyme N6-(lipoyl)lysine. Enzyme N6-(dihydrolipoyl)lysine + NAD+ <=> Enzyme N6-(lipoyl)lysine + NADH + H+ (R07618, EC 1.8.1.4). Catalysed by dihydrolipoyl dehydrogenase: LPD1 (QC764_505810).
Pyridoxal <=> Pyridoxal phosphate. ATP + Pyridoxal <=> ADP + Pyridoxal phosphate (R00174, EC 2.7.1.35). Catalysed by pyridoxine kinase: BUD16 (QC764_110920).
L-Methionine => S-Adenosyl-L-methionine. Orthophosphate + Diphosphate + S-Adenosyl-L-methionine <=> ATP + L-Methionine + H2O (R00177, EC 2.5.1.6). Catalysed by S-adenosylmethionine synthetase: SAM2 (QC764_116760).
Nicotinate => Nicotinate D-ribonucleotide. Nicotinate D-ribonucleotide + Diphosphate + ADP + Orthophosphate <=> Nicotinate + 5-Phospho-alpha-D-ribose 1-diphosphate + ATP + H2O + H+ (R01724, EC 6.3.4.21). Catalysed by nicotinate phosphoribosyltransferase: NPT1 (QC764_102320).
Pyridoxine <=> Pyridoxine phosphate. ATP + Pyridoxine <=> ADP + Pyridoxine phosphate (R01909, EC 2.7.1.35). Catalysed by pyridoxine kinase: BUD16.
3-(4-Hydroxyphenyl)pyruvate => Homogentisate. 3-(4-Hydroxyphenyl)pyruvate + Oxygen <=> Homogentisate + CO2 (R02521, EC 1.13.11.27). Catalysed by 4-hydroxyphenylpyruvate dioxygenase: QC764_308470.
L-Cysteine => [Enzyme]-S-sulfanylcysteine. [Enzyme]-cysteine + L-Cysteine <=> [Enzyme]-S-sulfanylcysteine + L-Alanine (R07460, EC 2.8.1.7). Catalysed by cysteine desulfurase: NFS1 (QC764_200430).
Octanoic acid => [Lipoyl-carrier protein E2]-N6-octanoyl-L-lysine. ATP + Octanoic acid + Lipoyl-carrier protein E2 <=> [Lipoyl-carrier protein E2]-N6-octanoyl-L-lysine + AMP + Diphosphate (R12429, EC 6.3.1.20). Catalysed by lipoate---protein ligase: QC764_309780.
7,8-Dihydrobiopterin => Tetrahydrobiopterin. Tetrahydrobiopterin + NADP+ <=> 7,8-Dihydrobiopterin + NADPH + H+ (R11765, EC 1.5.1.3). Catalysed by dihydrofolate reductase: QC764_709500.
THF-polyglutamate <=> THF-polyglutamate. ATP + THF-polyglutamate(n) + L-Glutamate <=> ADP + Orthophosphate + THF-polyglutamate(n+1) (R04241, EC 6.3.2.17). Catalysed by folylpolyglutamate synthase: MET7, QC764_101510.

Name of this pathway: Biosynthesis of cofactors - Podospora pseudoanserina
KEGG pathway ppsa01240
Class: Pathway map

[Modules complete in this genome]
Ubiquinone biosynthesis, eukaryotes, 4-hydroxybenzoate + polyprenyl-PP => ubiquinone (M00128)
Pyrimidine ribonucleotide biosynthesis, UMP => UDP/UTP,CDP/CTP (M00052)
C1-unit interconversion, eukaryotes (M00141)
Glutathione biosynthesis, glutamate => glutathione (M00118)
Biotin biosynthesis, pimeloyl-ACP/CoA => biotin (M00123)
Heme biosynthesis, animals and fungi, glycine => heme (M00868)
Lipoic acid biosynthesis, eukaryotes, octanoyl-ACP => dihydrolipoyl-H (M00882)
Pyridoxal phosphate biosynthesis, R5P + glyceraldehyde-3P + glutamine => pyridoxal-P (M00916)
